Path2Models BMID000000141040: Fatty acid elongation
Organism: Salinibacter ruber (strain DSM 13855 / M31)
25 reactions and 11 genes.
The model assigns no subsystems; reactions are grouped by the KEGG pathway of their KEGG reaction, so a group may be only a fragment of its pathway. Arrows are two-way because the pipeline did not curate directions.

reaction | equation | compartment | EC | gene rule | PMID
butanoyl-CoA:acetyl-CoA C-butanoyltransferase | CoA + 3-oxohexanoyl-CoA <=> acetyl-CoA(4-) + butanoyl-CoA | intracellular | 2.3.1.155, 2.3.1.16, 2.3.1.9 | SRU_1547 or SRU_1211 or SRU_1460 | -
Hexanoyl-CoA:acetyl-CoA C-acyltransferase | CoA + 3-oxooctanoyl-CoA <=> acetyl-CoA(4-) + hexanoyl-CoA | intracellular | 2.3.1.155, 2.3.1.16, 2.3.1.9 | SRU_1211 or SRU_1460 | -
Octanoyl-CoA:acetyl-CoA C-acyltransferase | CoA + 3-oxodecanoyl-CoA <=> acetyl-CoA(4-) + octanoyl-CoA(4-) | intracellular | 2.3.1.155, 2.3.1.16, 2.3.1.9 | SRU_1211 or SRU_1460 | -
Decanoyl-CoA:acetyl-CoA C-acyltransferase | CoA + 3-oxolauroyl-CoA <=> acetyl-CoA(4-) + decanoyl-CoA | intracellular | 2.3.1.155, 2.3.1.16, 2.3.1.9 | SRU_1211 or SRU_1460 | -
Lauroyl-CoA:acetyl-CoA C-acyltransferase | CoA + 3-oxotetradecanoyl-CoA <=> acetyl-CoA(4-) + lauroyl-CoA(4-) | intracellular | 2.3.1.155, 2.3.1.16, 2.3.1.9 | SRU_1211 or SRU_1460 | -
myristoyl-CoA:acetylCoA C-myristoyltransferase | CoA + 3-oxopalmitoyl-CoA(4-) <=> acetyl-CoA(4-) + myristoyl-CoA(4-) | intracellular | 2.3.1.155, 2.3.1.16, 2.3.1.9 | SRU_1211 or SRU_1460 | -
trans-Tetradec-2-enoyl-CoA reductase | H(+) + NADPH + trans-tetradec-2-enoyl-CoA <=> myristoyl-CoA(4-) + NADP(+) | intracellular | 1.3.1.38, 1.3.1.8 | SRU_1213 or SRU_1701 | -
hexadecanoyl-CoA:NADP+ trans-2-oxidoreductase | H(+) + (E)-hexadec-2-enoyl-CoA + NADPH <=> NADP(+) + palmitoyl-CoA | intracellular | 1.3.1.38, 1.3.1.8 | SRU_1213 or SRU_1701 | -
trans-Dodec-2-enoyl-CoA reductase | H(+) + NADPH + trans-dodec-2-enoyl-CoA(4-) <=> lauroyl-CoA(4-) + NADP(+) | intracellular | 1.3.1.38, 1.3.1.8 | SRU_1213 or SRU_1701 | -
trans-Dec-2-enoyl-CoA reductase | H(+) + trans-dec-2-enoyl-CoA + NADPH <=> decanoyl-CoA + NADP(+) | intracellular | 1.3.1.38, 1.3.1.8 | SRU_1213 or SRU_1701 | -
trans-Oct-2-enoyl-CoA reductase | H(+) + NADPH + trans-oct-2-enoyl-CoA <=> octanoyl-CoA(4-) + NADP(+) | intracellular | 1.3.1.38, 1.3.1.8 | SRU_1213 or SRU_1701 | -
trans-Hex-2-enoyl-CoA reductase | H(+) + NADPH + trans-hex-2-enoyl-CoA <=> NADP(+) + hexanoyl-CoA | intracellular | 1.3.1.38, 1.3.1.8 | SRU_1213 or SRU_1701 | -
Palmitoyl-CoA hydrolase | H2O + palmitoyl-CoA <=> H(+) + palmitate + CoA | intracellular | 3.1.2.2, 3.1.2.22 | SRU_2203 or SRU_1209 or SRU_2380 or MetaCyc_GCIK_3302_MONOMER | -
(S)-hydroxyhexanoyl-CoA:NAD+ oxidoreductase | H(+) + NADH(2-) + 3-oxohexanoyl-CoA <=> (S)-3-hydroxyhexanoyl-CoA + NAD(+) | intracellular | 1.1.1.211, 1.1.1.35 | SRU_1210 or SRU_1459 | -
(S)-Hydroxyhexanoyl-CoA hydro-lyase | H2O + trans-hex-2-enoyl-CoA <=> (S)-3-hydroxyhexanoyl-CoA | intracellular | 4.2.1.-, 4.2.1.17, 4.2.1.74 | SRU_1459 | -
(S)-hydroxyoctanoyl-CoA:NAD+ oxidoreductase | H(+) + NADH(2-) + 3-oxooctanoyl-CoA <=> (S)-3-hydroxyoctanoyl-CoA + NAD(+) | intracellular | 1.1.1.211, 1.1.1.35 | SRU_1210 or SRU_1459 | -
(S)-Hydroxyoctanoyl-CoA hydro-lyase | H2O + trans-oct-2-enoyl-CoA <=> (S)-3-hydroxyoctanoyl-CoA | intracellular | 4.2.1.17, 4.2.1.74 | SRU_1459 | -
(S)-hydroxydecanoyl-CoA:NAD+ oxidoreductase | H(+) + NADH(2-) + 3-oxodecanoyl-CoA <=> (S)-3-hydroxydecanoyl-CoA + NAD(+) | intracellular | 1.1.1.211, 1.1.1.35 | SRU_1210 or SRU_1459 | -
(S)-Hydroxydecanoyl-CoA hydro-lyase | H2O + trans-dec-2-enoyl-CoA <=> (S)-3-hydroxydecanoyl-CoA | intracellular | 4.2.1.17, 4.2.1.74 | SRU_1459 | -
(S)-3-hydroxydodecanoyl-CoA:NAD+ oxidoreductase | H(+) + NADH(2-) + 3-oxolauroyl-CoA <=> (S)-3-hydroxylauroyl-CoA + NAD(+) | intracellular | 1.1.1.211, 1.1.1.35 | SRU_1210 or SRU_1459 | -
(S)-3-Hydroxydodecanoyl-CoA hydro-lyase | H2O + trans-dodec-2-enoyl-CoA(4-) <=> (S)-3-hydroxylauroyl-CoA | intracellular | 4.2.1.17, 4.2.1.74 | SRU_1459 | -
(S)-3-Hydroxytetradecanoyl-CoA:NAD+ oxidoreductase | H(+) + NADH(2-) + 3-oxotetradecanoyl-CoA <=> (S)-3-hydroxytetradecanoyl-CoA + NAD(+) | intracellular | 1.1.1.211, 1.1.1.35 | SRU_1210 or SRU_1459 | -
(S)-3-Hydroxytetradecanoyl-CoA hydro-lyase | H2O + trans-tetradec-2-enoyl-CoA <=> (S)-3-hydroxytetradecanoyl-CoA | intracellular | 4.2.1.17, 4.2.1.74 | SRU_1459 | -
(S)-3-Hydroxyhexadecanoyl-CoA:NAD+ oxidoreductase | H(+) + NADH(2-) + 3-oxopalmitoyl-CoA(4-) <=> NAD(+) + (S)-3-hydroxypalmitoyl-CoA | intracellular | 1.1.1.211, 1.1.1.35 | SRU_1210 or SRU_1459 | -
(S)-3-Hydroxyhexadecanoyl-CoA hydro-lyase | H2O + (E)-hexadec-2-enoyl-CoA <=> (S)-3-hydroxypalmitoyl-CoA | intracellular | 4.2.1.17, 4.2.1.74 | SRU_1459 | -

Genes: SRU_1547, SRU_1211, SRU_1460, SRU_1210, SRU_1459, SRU_2203, SRU_1209, SRU_2380, MetaCyc_GCIK_3302_MONOMER, SRU_1213, SRU_1701